Cyanoamino acid metabolism in Toxoplasma gondii ME49
Subsystem of model_Tgondii_diamond (BioSystemsUM/merlinv4_paper), a genome-scale metabolic model of Toxoplasma gondii ME49. It holds 7 reactions and 8 genes.

1. Mandelonitrile <=> Hydrogen cyanide + Benzaldehyde (R01767__in), EC 4.1.2.10
   Mandelonitrile <=> Hydrogen cyanide + Benzaldehyde  (inside)
   Genes: TGME49_243655 or TGME49_244850 or TGME49_213340 or TGME49_253150 or TGME49_253120
   KEGG R01767

2. (E)-Phenylacetaldoxime <=> (Z)-Phenylacetaldehyde oxime (R10041__in), EC 1.14.14.44
   (E)-Phenylacetaldoxime <=> (Z)-Phenylacetaldehyde oxime  (inside)
   KEGG R10041

3. (E)-2-Methylpropanal oxime <=> (Z)-2-Methylpropanal oxime (R10034__in), EC 1.14.14.41
   (E)-2-Methylpropanal oxime <=> (Z)-2-Methylpropanal oxime  (inside)
   KEGG R10034

4. 5,10-Methylenetetrahydrofolate + Glycine + H2O <=> Tetrahydrofolate + L-Serine (R00945__in), EC 2.1.2.1
   Glycine + H2O + 5,10-Methylenetetrahydrofolate <=> L-Serine + Tetrahydrofolate  (inside)
   Genes: TGME49_234190
   KEGG R00945

5. (E)-2-Methylbutanal oxime <=> (Z)-2-Methylbutanal oxime (R10030__in), EC 1.14.14.41
   (E)-2-Methylbutanal oxime <=> (Z)-2-Methylbutanal oxime  (inside)
   KEGG R10030

6. ATP + L-Aspartate + Ammonia <=> AMP + Diphosphate + L-Asparagine (R00483__in), EC 6.3.1.1, 6.3.5.4
   L-Aspartate + Ammonia + ATP <=> Diphosphate + L-Asparagine + AMP  (inside)
   Genes: TGME49_253430
   KEGG R00483

7. L-Asparagine + H2O <=> L-Aspartate + Ammonia (R00485__in), EC 3.5.5.4, 3.5.1.1, 3.5.1.38
   L-Asparagine + H2O <=> L-Aspartate + Ammonia  (inside)
   Genes: TGME49_288740
   KEGG R00485

Genes: TGME49_253430, TGME49_243655, TGME49_244850, TGME49_213340, TGME49_253150, TGME49_253120, TGME49_288740, TGME49_234190